A KEGG organism pathway
Organism: Streptomyces sp. ICC1 (Prokaryotes > Bacteria > Actinomycetota > Streptomyces)
Derived from the reference map by orthology, which does not show that the pathway is active here.
Only part of this genome's gene assignments is listed here.

Reaction sequence 1:
Step 1: Nitrate => Nitrite. Nitrite + Acceptor + H2O <=> Nitrate + Reduced acceptor (R00798, EC 1.7.99.-). Catalysed by nitrate reductase / nitrite oxidoreductase, beta subunit: narH (DRB96_22300); nitrate reductase gamma subunit: narI (DRB96_22310). Alternatively: Nitrate + Hydroquinone <=> Nitrite + Quinone + H2O (R09497, EC 1.7.5.1). Catalysed by nitrate reductase / nitrite oxidoreductase, beta subunit: narH; nitrate reductase gamma subunit: narI.
Step 2: Nitrite => Ammonia. Ammonia + 3 NAD+ + 2 H2O <=> Nitrite + 3 NADH + 3 H+ (R00787, EC 1.7.1.15). Catalysed by nitrite reductase (NADH) small subunit: nirD (DRB96_25490).

Further reactions:
  Ammonia => L-Glutamine. ATP + L-Glutamate + Ammonia <=> ADP + Orthophosphate + L-Glutamine (R00253, EC 6.3.1.2). Catalysed by glutamine synthetase: glnA (DRB96_01505).
  L-Glutamate <=> Ammonia. L-Glutamate + NADP+ + H2O <=> 2-Oxoglutarate + Ammonia + NADPH + H+ (R00248, EC 1.4.1.13, 1.4.1.4). Catalysed by glutamate dehydrogenase (NADP+): DRB96_38405; glutamate synthase (NADPH) small chain: gltD (DRB96_33490).
  L-Glutamine => L-Glutamate. 2 L-Glutamate + NADP+ <=> L-Glutamine + 2-Oxoglutarate + NADPH + H+ (R00114, EC 1.4.1.13). Catalysed by glutamate synthase (NADPH) small chain: gltD.
  CO2 => HCO3-. HCO3- + H+ <=> CO2 + H2O (R10092, EC 4.2.1.1). Catalysed by carbonic anhydrase: DRB96_41915.
  HCO3- + Cyanate => Carbamate. Cyanate + H+ + HCO3- <=> CO2 + Carbamate (R03546, EC 4.2.1.104). Catalysed by cyanate lyase: cynS (DRB96_30510).

This pathway is Nitrogen metabolism - Streptomyces sp. ICC1.
KEGG pathway stii00910
Class: Metabolism > Energy metabolism

Modules complete in this genome:
  Dissimilatory nitrate reduction, nitrate => ammonia (M00530)
